# Cardiolipin Biosynthesis CL(i-12:0/13:0/17:0/18:0) (SMP0305875)

Organism: Mus musculus
Category: Metabolite Pathway / Metabolic

## Summary
Cardiolipin (CL) is an important component of the inner mitochondrial membrane where it constitutes about 20% of the total lipid composition. It is essential for the optimal function of numerous enzymes that are involved in mitochondrial energy metabolism (Wikipedia). Cardiolipin biosynthesis occurs mainly in the mitochondria, but there also exists an alternative synthesis route for CDP-diacylglycerol that takes place in the endoplasmic reticulum. This second route may supplement this pathway. All membrane-localized enzymes are coloured dark green in the image. First, dihydroxyacetone phosphate (or glycerone phosphate) from glycolysis is used by the cytosolic enzyme glycerol-3-phosphate dehydrogenase [NAD(+)] to synthesize sn-glycerol 3-phosphate. Second, the mitochondrial outer membrane enzyme glycerol-3-phosphate acyltransferase esterifies an acyl-group to the sn-1 position of sn-glycerol 3-phosphate to form 1-acyl-sn-glycerol 3-phosphate (lysophosphatidic acid or LPA). Third, the enzyme 1-acyl-sn-glycerol-3-phosphate acyltransferase converts LPA into phosphatidic acid (PA or 1,2-diacyl-sn-glycerol 3-phosphate) by esterifying an acyl-group to the sn-2 position of the glycerol backbone. PA is then transferred to the inner mitochondrial membrane to continue cardiolipin synthesis. Fourth, magnesium-dependent phosphatidate cytidylyltransferase catalyzes the conversion of PA into CDP-diacylglycerol. Fifth, CDP-diacylglycerol--glycerol-3-phosphate 3-phosphatidyltransferase synthesizes phosphatidylglycerophosphate (PGP). Sixth, phosphatidylglycerophosphatase and protein-tyrosine phosphatase dephosphorylates PGP to form phosphatidylglycerol (PG). Last, cardiolipin synthase catalyzes the synthesis of cardiolipin by transferring a phosphatidyl group from a second CDP-diacylglycerol to PG. It requires a divalent metal cation cofactor.

## References
PMID 3027100, PMID 3755721, PMID 3015943, PMID 1721057, PMID 16682971, PMID 16141072